EMBL GEMs Lactobacillus sanfranciscensis TMW 1 1304: Alternate Carbon Metabolism
Organism: Lactobacillus sanfranciscensis TMW 1 1304
41 reactions and 20 genes.
The model file names no subsystems; reactions are grouped by the subsystem or pathway that their identifiers have in BiGG, VMH, KEGG or MetaCyc, so a group may be only a fragment of its pathway.

1. N-Acetylneuraminate lyase (ACNML), EC 4.1.3.3
   N-Acetylneuraminate => N-Acetyl-D-mannosamine + Pyruvate  (cytosol)

2. N-acetyl-D-mannosamine kinase (AMANK), EC 2.7.1.60
   N-Acetyl-D-mannosamine + ATP => N-Acetyl-D-mannosamine 6-phosphate + ADP + H+  (cytosol)
   Genes: WP_014081811.1

3. N-acetylmannosamine 6-phosphate epimerase (AMANAPEr), EC 5.1.3.9
   N-Acetyl-D-mannosamine 6-phosphate <=> N-Acetyl-D-glucosamine 6-phosphate  (cytosol)

4. Adenosine hydrolase (ADNUC), EC 3.2.2.8
   Adenosine + H2O => Adenine + D-Ribose  (cytosol)
   Genes: WP_014081679.1

5. Ribokinase (RBK), EC 2.7.1.15
   ATP + D-Ribose => ADP + H+ + Alpha-D-Ribose 5-phosphate  (cytosol)
   Genes: WP_014081601.1

6. Ribose 5-phosphate phosphatase (R5PP)
   H2O + Alpha-D-Ribose 5-phosphate => Phosphate + D-Ribose  (cytosol)
   Genes: WP_041817610.1

7. L-fucose isomerase (ARABDI), EC 5.3.1.3
   D Arabinose <=> D-Ribulose  (cytosol)
   Genes: mutS [WP_014082167_1]

8. Cytidine hydrolase (CYTDH), EC 3.2.2.8
   Cytidine + H2O => Cytosine + D-Ribose  (cytosol)
   Genes: WP_014081679.1 or WP_041817556.1

9. Deoxyribokinase (DRBK), EC 2.7.1.15
   ATP + Deoxyribose => 2-Deoxy-D-ribose 5-phosphate + ADP + H+  (cytosol)
   Genes: WP_014081601.1

10. Deoxyribose-phosphate aldolase (DRPA), EC 4.1.2.4
   2-Deoxy-D-ribose 5-phosphate => Acetaldehyde + Glyceraldehyde 3-phosphate  (cytosol)

11. Fatty acid oxidation (Butanoyl-CoA ) (FAO4)
   Butanoyl-CoA + FAD + H2O + NAD+ => Acetoacetyl-CoA + FADH2 + H+ + NADH  (cytosol)

12. Glycolate oxidase (GLYCTO3)
   Glycolate + Menaquinone 8 => Glyoxylate + Menaquinol 8  (cytosol)

13. Gluconokinase (GNK), EC 2.7.1.12
   ATP + D-Gluconate => 6-Phospho-D-gluconate + ADP + H+  (cytosol)
   Genes: WP_014082317.1

14. Hydroxypyruvate reductase (NADH) (HPYRRx), EC 1.1.1.81
   H+ + Hydroxypyruvate + NADH => (R)-Glycerate + NAD+  (cytosol)
   Genes: WP_014082474.1

15. Lactaldehyde dehydrogenase (LCADi), EC 1.2.1.22
   H2O + L-Lactaldehyde + NAD+ => 2 H+ + L-Lactate + NADH  (cytosol)

16. Lacaldehyde reductase (S-propane-1,2-diol forming) (LCARS), EC 1.1.1.77
   H+ + L-Lactaldehyde + NADH <=> (S)-Propane-1,2-diol + NAD+  (cytosol)

17. Maltodextrin glucosidase (maltoheptaose) (MLTG5), EC 3.2.1.20
   H2O + Maltoheptaose => D-Glucose + Maltohexaose  (cytosol)
   Genes: WP_014081510.1

18. Maltodextrin glucosidase (maltohexaose) (MLTG4), EC 3.2.1.20
   H2O + Maltohexaose => D-Glucose + Maltopentaose  (cytosol)
   Genes: WP_014081510.1

19. Maltodextrin glucosidase (maltopentaose) (MLTG3), EC 3.2.1.74
   H2O + Maltopentaose => D-Glucose + Maltotetraose  (cytosol)
   Genes: WP_014081510.1

20. Maltodextrin glucosidase (maltotetraose) (MLTG2)
   H2O + Maltotetraose => D-Glucose + Maltotriose  (cytosol)
   Genes: WP_014081510.1

21. Maltodextrin glucosidase (maltotriose) (MLTG1), EC 3.2.1.20
   H2O + Maltotriose => D-Glucose + Maltose  (cytosol)
   Genes: WP_014081510.1

22. Maltodextrin phosphorylase (maltopentaose) (MLTP1), EC 2.4.1.1
   Maltopentaose + Phosphate <=> D-Glucose 1-phosphate + Maltotetraose  (cytosol)

23. Maltodextrin phosphorylase (maltohexaose) (MLTP2), EC 2.4.1.1
   Maltohexaose + Phosphate <=> D-Glucose 1-phosphate + Maltopentaose  (cytosol)

24. Maltodextrin phosphorylase (maltoheptaose) (MLTP3), EC 2.4.1.1
   Maltoheptaose + Phosphate <=> D-Glucose 1-phosphate + Maltohexaose  (cytosol)

25. Phosphoglucomutase (PGMT), EC 5.4.2.5
   D-Glucose 1-phosphate <=> D-Glucose 6-phosphate  (cytosol)
   Genes: WP_014081842.1

26. Phosphomannomutase (PMANM), EC 5.4.2.8
   D-Mannose 1-phosphate <=> D-Mannose 6-phosphate  (cytosol)
   Genes: WP_041817958.1

27. Mannose-6-phosphate isomerase (MAN6PI), EC 5.3.1.8
   D-Mannose 6-phosphate <=> D-Fructose 6-phosphate  (cytosol)
   Genes: WP_014082516.1 or WP_049777631.1

28. D-fructose 6-phosphate phosphatase (F6PP)
   D-Fructose 6-phosphate + H2O => D-Fructose + Phosphate  (cytosol)
   Genes: WP_041817610.1

29. Hexokinase (D-fructose:ATP) (HEX7), EC 2.7.1.4
   ATP + D-Fructose => ADP + D-Fructose 6-phosphate + H+  (cytosol)
   Genes: WP_014081867.1

30. Mannose 6-phosphate phosphatase (MN6PP)
   H2O + D-Mannose 6-phosphate => D-Mannose + Phosphate  (cytosol)
   Genes: WP_041817610.1

31. Hexokinase (D-mannose:ATP) (HEX4), EC 2.7.1.7
   ATP + D-Mannose => ADP + H+ + D-Mannose 6-phosphate  (cytosol)

32. Sucrose hydrolyzing enzyme (SUCR), EC 3.2.1.48
   H2O + Sucrose => D-Fructose + D-Glucose  (cytosol)
   Genes: WP_014081510.1

33. Trehalose-6-phosphate hydrolase (TRE6PH), EC 3.2.1.93
   H2O + Alpha,alpha'-Trehalose 6-phosphate => D-Glucose 6-phosphate + D-Glucose  (cytosol)
   Genes: WP_014081510.1

34. UDPglucose 4-epimerase (UDPG4E), EC 5.1.3.2
   UDPglucose <=> UDPgalactose  (cytosol)
   Genes: galE [WP_041817957_1]

35. Uridine hydrolase (URIH), EC 3.2.2.3
   H2O + Uridine => D-Ribose + Uracil  (cytosol)
   Genes: WP_014081679.1 or WP_041817556.1

36. Acetate-CoA ligase (ADP-forming) (ACCOAL), EC 6.2.1.13
   ATP + CoA + Propionate (n-C3:0) => ADP + Phosphate + Propanoyl-CoA  (cytosol)

37. Phosphate acetyltransferase (PTA2), EC 2.3.1.8
   Phosphate + Propanoyl-CoA => CoA + Propanoyl phosphate  (cytosol)
   Genes: WP_014081834.1

38. Propionate kinase (PPAKr), EC 2.7.2.15
   ADP + Propanoyl phosphate <=> ATP + Propionate (n-C3:0)  (cytosol)
   Genes: PY770_RS04590 [WP_014082138_1]

39. Glycerol-3-phosphate dehydrogenase (NADP) (G3PD2), EC 1.1.1.94
   Glycerol 3-phosphate + NADP+ <=> Dihydroxyacetone phosphate + H+ + NADPH  (cytosol)
   Genes: WP_041817656.1

40. Glycerol-3-phosphatase (G3PT), EC 3.1.3.21
   Glycerol 3-phosphate + H2O => Glycerol + Phosphate  (cytosol)
   Genes: WP_041817610.1

41. Glycerol kinase (GLYK), EC 2.7.1.30
   ATP + Glycerol => ADP + Glycerol 3-phosphate + H+  (cytosol)
   Genes: WP_014081590.1 or WP_014081970.1

Genes: WP_014081679.1, WP_014081811.1, mutS, WP_041817556.1, WP_014081601.1, WP_041817610.1, WP_041817656.1, WP_014081590.1, WP_014081970.1, WP_014082317.1, WP_014081867.1, WP_014082474.1, WP_014082516.1, WP_049777631.1, WP_014081510.1, WP_014081842.1, WP_041817958.1, PY770_RS04590, WP_014081834.1, galE